Lactobacillus johnsonii strain BS15 (Tjmoutinho/Lactobacillus): Streptomycin biosynthesis
Organism: Lactobacillus johnsonii
5 reactions and 6 genes.
The model file names no subsystems; reactions are grouped by the subsystem or pathway that their identifiers have in BiGG, VMH, KEGG or MetaCyc, so a group may be only a fragment of its pathway.

- Glucose-1-phosphate + TTP <=> PPi + dTDPglucose in the cytosol. dTTP:alpha-D-glucose-1-phosphate thymidylyltransferase (EC 2.7.7.24), encoded by 33959_._180_._peg_._532.
- dTDPglucose => H2O + dTDP-4-oxo-6-deoxy-D-glucose in the cytosol. dTDPglucose 4,6-hydro-lyase (EC 4.2.1.46), encoded by 33959_._180_._peg_._533.
- dTDP-4-oxo-6-deoxy-D-glucose <=> dTDP-4-oxo-L-rhamnose in the cytosol. dTDP-4-dehydro-6-deoxy-D-glucose 3,5-epimerase (EC 5.1.3.13), encoded by 33959_._180_._peg_._531.
- NADP + dTDP-rhamnose <=> NADPH + H+ + dTDP-4-oxo-L-rhamnose in the cytosol. dTDP-6-deoxy-L-mannose:NADP+ 4-oxidoreductase (EC 1.1.1.133), encoded by 33959_._180_._peg_._530 or 33959_._180_._peg_._530.
- ATP + Streptomycin <=> ADP + Streptomycin 6-phosphate in the cytosol. ATP:streptomycin 6-phosphotransferase (EC 2.7.1.72), encoded by 33959_._180_._peg_._1251 or 33959_._180_._peg_._1252.

Genes: 33959_._180_._peg_._531, 33959_._180_._peg_._533, 33959_._180_._peg_._532, 33959_._180_._peg_._1251, 33959_._180_._peg_._1252, 33959_._180_._peg_._530